Path2Models BMID000000142708: Vitamin B6 metabolism
Organism: Oligotropha carboxidovorans (strain ATCC 49405 / DSM 1227 / OM5)
15 reactions and 11 genes.
The model assigns no subsystems; reactions are grouped by the KEGG pathway of their KEGG reaction, so a group may be only a fragment of its pathway. Arrows are two-way because the pipeline did not curate directions.

1. Pyridoxamine-5'-phosphate:oxygen oxidoreductase (deaminating), EC 1.4.3.5
   H2O + pyridoxamine 5'-phosphate(1-) + dioxygen <-> NH4(+) + pyridoxal 5'-phosphate + hydrogen peroxide  (intracellular)
   Genes: OCA5_c11730 or MetaCyc_GJPZ_1173_MONOMER

2. Pyridoxamine:oxygen oxidoreductase (deaminating), EC 1.4.3.5
   H2O + dioxygen + pyridoxaminium(1+) <-> NH4(+) + hydrogen peroxide + pyridoxal  (intracellular)
   Genes: OCA5_c11730

3. Pyridoxine:oxygen oxidoreductase (deaminating), EC 1.1.3.12, 1.4.3.5
   dioxygen + pyridoxine <-> hydrogen peroxide + pyridoxal  (intracellular)
   Genes: OCA5_c11730

4. Pyridoxine:NADP+ 4-oxidoreductase, EC 1.1.1.65
   H(+) + pyridoxal + NADPH <-> pyridoxine + NADP(+)  (intracellular)
   Genes: OCA5_c11730

5. ATP:pyridoxine 5'-phosphotransferase, EC 2.7.1.-, 2.7.1.35
   H(+) + pyridoxine 5'-phosphate(2-) + ADP <-> ATP + pyridoxine  (intracellular)

6. ATP:pyridoxal 5'-phosphotransferase, EC 2.7.1.35
   H(+) + pyridoxal 5'-phosphate + ADP <-> ATP + pyridoxal  (intracellular)

7. Pyridoxine 5-phosphate:oxygen oxidoreductase, EC 1.4.3.5
   dioxygen + pyridoxine 5'-phosphate(2-) <-> pyridoxal 5'-phosphate + hydrogen peroxide  (intracellular)
   Genes: OCA5_c11730 or MetaCyc_GJPZ_1173_MONOMER

8. pyridoxine 5'-phosphate synthase, EC 2.6.99.2
   H(+) + 2 H2O + pyridoxine 5'-phosphate(2-) + phosphate <-> 3-ammonio-2-oxopropyl phosphate(1-) + 1-deoxy-D-xylulose 5-phosphate(2-)  (intracellular)
   Genes: OCA5_c21780 or MetaCyc_GJPZ_2178_MONOMER

9. R07406, EC 1.1.1.262
   2 H(+) + (2S)-2-amino-3-oxo-4-(phosphonatooxy)butanoate <-> 3-ammonio-2-oxopropyl phosphate(1-) + CO(2)  (intracellular)

10. ATP:pyridoxal 5'-phosphotransferase, EC 2.7.1.35
   H(+) + pyridoxamine 5'-phosphate(1-) + ADP <-> ATP + pyridoxaminium(1+)  (intracellular)

11. O-Phospho-4-hydroxy-L-threonine phospho-lyase (adding water), EC 4.2.3.1
   H2O + 4-(phosphonooxy)-L-threonine <-> 4-hydroxy-L-threonine + phosphate  (intracellular)
   Genes: OCA5_c32570

12. NAD-dependent threonine 4-phosphate dehydrogenase, EC 1.1.1.262
   2 H(+) + NADH(2-) + (2S)-2-amino-3-oxo-4-(phosphonatooxy)butanoate <-> 4-(phosphonooxy)-L-threonine + NAD(+)  (intracellular)
   Genes: OCA5_c16860 or MetaCyc_GJPZ_1686_MONOMER

13. 4-phospho-D-erythronate:NAD+ 2-oxidoreductase, EC 1.1.1.290
   H(+) + NADH(2-) + (R)-3-hydroxy-2-oxo-4-(phosphonatoooxy)butanoate <-> 4-O-phosphonato-D-erythronate(3-) + NAD(+)  (intracellular)
   Genes: MetaCyc_GJPZ_949_MONOMER

14. D-erythrose 4-phosphate:NAD+ oxidoreductase, EC 1.2.1.72
   H2O + D-erythrose 4-phosphate(2-) + NAD(+) <-> 2 H(+) + NADH(2-) + 4-O-phosphonato-D-erythronate(3-)  (intracellular)
   Genes: MetaCyc_GJPZ_806_MONOMER

15. O-Phospho-4-hydroxy-L-threonine:2-oxoglutarate aminotransferase, EC 2.6.1.52
   2-oxoglutarate + 4-(phosphonooxy)-L-threonine <-> (R)-3-hydroxy-2-oxo-4-(phosphonatoooxy)butanoate + L-glutamate  (intracellular)
   Genes: OCA5_c09480 or MetaCyc_GJPZ_948_MONOMER

Genes: OCA5_c11730, MetaCyc_GJPZ_1173_MONOMER, OCA5_c32570, OCA5_c16860, MetaCyc_GJPZ_1686_MONOMER, OCA5_c09480, MetaCyc_GJPZ_948_MONOMER, OCA5_c21780, MetaCyc_GJPZ_2178_MONOMER, MetaCyc_GJPZ_949_MONOMER, MetaCyc_GJPZ_806_MONOMER